Organism: Homo sapiens
Category: Metabolite Pathway / Metabolic

Description
A triglyceride (TG, triacylglycerol, TAG, or triacylglyceride) is an ester derived from glycerol and three fatty acids. Triglycerides are the main constituents of body fat in humans and other animals, as well as vegetable fat. They are also present in the blood to enable the bidirectional transference of adipose fat and blood glucose from the liver, and are a major component of human skin oils. (Wikipedia) De novo biosynthesis of triglycerides is also known as the phosphatidic acid pathway, and it is mainly associated with the liver and adipose tissue. All membrane-localized enzymes are coloured dark green in the image. First, dihydroxyacetone phosphate (or glycerone phosphate) from glycolysis is used by the cytosolic enzyme glycerol-3-phosphate dehydrogenase [NAD(+)] to synthesize sn-glycerol 3-phosphate. Second, the mitochondrial outer membrane enzyme glycerol-3-phosphate acyltransferase esterifies an acyl-group to the sn-1 position of sn-glycerol 3-phosphate to form 1-acyl-sn-glycerol 3-phosphate (lysophosphatidic acid or LPA). The next three steps are localized to the endoplasmic reticulum membrane. The enzyme 1-acyl-sn-glycerol-3-phosphate acyltransferase converts LPA into phosphatidic acid (1,2-diacyl-sn-glycerol 3-phosphate) by esterifying an acyl-group to the sn-2 position of the glycerol backbone. Next, magnesium-dependent phosphatidate phosphatase catalyzes the conversion of phosphatidic acid into diacylglycerol. Last, the enzyme diacylglycerol O-acyltransferase synthesizes triacylglycerol from diacylglycerol and a fatty acyl-CoA.

Proteins
Glycerol-3-phosphate acyltransferase 1, mitochondrial (GPAM, Q9HCL2); Glycerol-3-phosphate dehydrogenase [NAD(+)], cytoplasmic (GPD1, P21695); 1-acyl-sn-glycerol-3-phosphate acyltransferase alpha (AGPAT1, Q99943); Diacylglycerol O-acyltransferase 1 (DGAT1, O75907); Phosphatidate phosphatase LPIN1 (LPIN1, Q14693)

Metabolites
Clupanodonoyl-CoA; Coenzyme A; DG(20:0/22:5(7Z,10Z,13Z,16Z,19Z)/0:0); Dihydroxyacetone phosphate; Eicosanoyl-CoA; Glycerol 3-phosphate; Hydrogen Ion; LPA(20:0/0:0); Myristoleoyl-CoA; NAD; NADH; PA(20:0/22:5(7Z,10Z,13Z,16Z,19Z)); Phosphate; TG(20:0/22:5(7Z,10Z,13Z,16Z,19Z)/14:1(9Z)); Water

Reactions
1. NADH + Dihydroxyacetone phosphate + Hydrogen Ion => NAD + Glycerol 3-phosphate; catalyst: Glycerol-3-phosphate dehydrogenase [NAD(+)], cytoplasmic (GPD1)
2. Eicosanoyl-CoA + Glycerol 3-phosphate => Coenzyme A + LPA(20:0/0:0); catalyst: Glycerol-3-phosphate acyltransferase 1, mitochondrial (GPAM)
3. Clupanodonoyl-CoA + LPA(20:0/0:0) => Coenzyme A + PA(20:0/22:5(7Z,10Z,13Z,16Z,19Z)); catalyst: 1-acyl-sn-glycerol-3-phosphate acyltransferase alpha (AGPAT1)
4. Water + PA(20:0/22:5(7Z,10Z,13Z,16Z,19Z)) => DG(20:0/22:5(7Z,10Z,13Z,16Z,19Z)/0:0) + Phosphate; catalyst: Phosphatidate phosphatase LPIN1 (LPIN1)
5. DG(20:0/22:5(7Z,10Z,13Z,16Z,19Z)/0:0) + Myristoleoyl-CoA => Coenzyme A + TG(20:0/22:5(7Z,10Z,13Z,16Z,19Z)/14:1(9Z)); catalyst: Diacylglycerol O-acyltransferase 1 (DGAT1)

Linked pathways
Glycolysis via Dihydroxyacetone phosphate

References
PMID 18238778, PMID 21873652, PMID 16214399, PMID 8944226, PMID 24549054, PMID 7772607, PMID 14702039, PMID 17974005

Pathway: De Novo Triacylglycerol Biosynthesis TG(20:0/22:5(7Z,10Z,13Z,16Z,19Z)/14:1(9Z)) (SMP0019435, PW020310)